Polyprenyl Metabolism in an organism or community that the file does not name
Subsystem of SRR9220153.asm1 (Gibbons-Lab/2021_microbiome_course_data), a genome-scale metabolic model of an organism or community that the file does not name. It holds 6 reactions and 4 genes.
The model file names no subsystems; reactions are grouped by the subsystem or pathway that their identifiers have in BiGG, VMH, KEGG or MetaCyc, so a group may be only a fragment of its pathway.

- 2-C-methyl-D-erythritol 2,4-cyclodiphosphate + 2 Reduced ferredoxin => 2 Oxidized ferredoxin + H2O + Hmbpp c in the cytosol. HMEDS, encoded by k141_146_62.
- 2 H+ + Hmbpp c + NADH => H2O + Isopentenyl diphosphate + NAD+ in the cytosol. HMEDR, encoded by k141_297_82.
- Farnesyl diphosphate + 7 Isopentenyl diphosphate => All trans Decaprenyl diphosphate + 7 Diphosphate in the cytosol. Decaprenyl synthase (EC 2.5.1.91), encoded by k141_28_39 or k141_62_36.
- All trans Decaprenyl diphosphate + Isopentenyl diphosphate + H+ => Diphosphate + Undecaprenyl diphosphate in the cytosol. Undecaprenyl-diphosphate synthase, encoded by k141_28_39.
- Geranylgeranyl diphosphate + 7 Isopentenyl diphosphate + H+ => 7 Diphosphate + Undecaprenyl diphosphate in the cytosol. IPDPUDCT, encoded by k141_28_39.
- 2-C-methyl-D-erythritol 2,4-cyclodiphosphate + H+ => 1-hydroxy-2-methyl-2-(E)-butenyl 4-diphosphate + H2O in the cytosol. 2C-methyl-D-erythritol 2,4 cyclodiphosphate dehydratase, encoded by k141_146_62.